Mergem of iBsu1103 translated to bigg (mergem v1.1.0) (felipeg210303/GEMcompare): genome-scale metabolic model of an organism or community that the file does not name
File iBsu1103_bigg.xml in the GitHub repository felipeg210303/GEMcompare.

The model has 1925 reactions, 1625 metabolites and 1108 genes. Metabolites by compartment: cytosol 1138, extracellular 487.

Subsystems (reactions, genes):
- Reactions with no subsystem: 1681, 1108
- Exchange and demand reactions: 244, 0

Biomass reaction Biomass: 105 H2O_H2O + 105.003 ATP_C10H13N5O13P3 + 0.01822 NAD+_C21H26N7O14P2 + 0.0002367 NADPH_C21H27N7O17P3 + 0.001053 NADP+_C21H26N7O17P3 + 0.000127618 CoA_C21H33N7O16P3S + 0.0008548 Pyrophosphate_H2O7P2 + 0.005253 AMP_C10H13N5O7P + 0.0002215 GDP_C10H13N5O11P2 + 0.0004883 GTP_C10H13N5O14P3 + 0.001153 CMP_C9H13N3O8P + 0.0006105 CTP_C9H13N3O14P3 + 0.002983 Calcium_Ca + 0.0002924 CDP_C9H13N3O11P2 + 0.0005939 GMP_C10H13N5O8P + 0.000206831 10-Formyltetrahydrofolate_C20H21N7O7 + 0.6576 Potassium_K + 0.09474 Magnesium_Mg + 0.003209 Fe3+_Fe + 0.00014977 mql7 + 0.026 DNA_C15H23O13P2R3 + 0.0655 mRNA + 0.5284 Protein + 0.000273109 Acyl-carrier protein + 0.2242 Cell wall of B. subtilis + 0.0304 Lipoteichoic acid content + 0.076 Lipid composition of B. subtilis => 104.997 ADP_C10H13N5O10P2 + 104.987 Orthophosphate_HO4P + Biomass + 0.000273109 Apo-[acyl-carrier-protein]_HOR